Reactions with no subsystem in Saccharomyces cerevisiae S288C (part 2 of 132)
Subsystem of modelSCE_Amylase (edkerk/pcSecYeastSpecies), a genome-scale metabolic model of Saccharomyces cerevisiae S288C. It holds 21266 reactions and 874 genes.

247. L-methionine:oxidized-thioredoxin S-oxidoreductase (r_4202_fwd)
   H2O + L-methionine + TRX1 disulphide -> TRX1 + L-Methionine S-oxide  (cytoplasm)
   Genes: YKL069W

248. hydrogen peroxide reductase (thioredoxin) (r_0550_2)
   hydrogen peroxide + TRX1 -> 2 H2O + TRX1 disulphide  (cytoplasm)
   Genes: TSA2 and TRX1

249. thioredoxin reductase (NADPH) (r_1038_2)
   H+ + NADPH + TRX1 disulphide -> NADP(+) + TRX1  (cytoplasm)
   Genes: TRR1 and TRX1

250. NADPH2:quinone oxidoreductase (r_4158_rvs)
   NADP(+) + 2 1,4-benzosemiquinone -> H+ + NADPH + 2 quinone  (cytoplasm)
   Genes: ZTA1

251. NADPH2:quinone oxidoreductase (r_4158_fwd)
   H+ + NADPH + 2 quinone -> NADP(+) + 2 1,4-benzosemiquinone  (cytoplasm)
   Genes: ZTA1

252. Benzil reductase ((S)-benzoin forming) IRC24 (EC 1.1.1.320) (Increased recombination centers protein 24) (r_4198_fwd)
   NADP(+) + (S)-benzoin -> H+ + NADPH + benzil  (cytoplasm)
   Genes: IRC24

253. Benzil reductase ((S)-benzoin forming) IRC24 (EC 1.1.1.320) (Increased recombination centers protein 24) (r_4198_rvs)
   H+ + NADPH + benzil -> NADP(+) + (S)-benzoin  (cytoplasm)
   Genes: IRC24

254. 4-Aminobutyraldehyde:NAD+ oxidoreductase (r_4292_fwd)
   H2O + NADP(+) + 4-aminobutanal -> 2 H+ + NADPH + gamma-aminobutyrate  (cytoplasm)
   Genes: HFD1

255. 4-Aminobutyraldehyde:NAD+ oxidoreductase (r_4292_rvs)
   2 H+ + NADPH + gamma-aminobutyrate -> H2O + NADP(+) + 4-aminobutanal  (cytoplasm)
   Genes: HFD1

256. 4-aminobutanal:NAD+ 1-oxidoreductase; 4-aminobutyraldehyde:NAD+ oxidoreductase (r_4293)
   NAD + H2O + 4-aminobutanal -> 2 H+ + NADH + gamma-aminobutyrate  (cytoplasm)
   Genes: HFD1

257. Pyridoxine:NADP+ 4-oxidoreductase (r_4330_fwd)
   NADP(+) + pyridoxine -> H+ + NADPH + pyridoxal  (cytoplasm)
   Genes: YPR127W

258. pyridoxal oxidase (r_0953)
   2 H2O + ammonium + 0.5 oxygen + pyridoxal -> 2 hydrogen peroxide + pyridoxamine  (cytoplasm)
   Genes: PDX3

259. pyridoxamine kinase (r_2026)
   ATP + pyridoxamine -> H+ + ADP + pyridoxamine 5'-phosphate  (cytoplasm)

260. pyridoxamine 5'-phosphate oxidase (r_0954)
   H2O + oxygen + pyridoxamine 5'-phosphate -> ammonium + hydrogen peroxide + pyridoxal 5'-phosphate  (cytoplasm)
   Genes: PDX3

261. pyridoxine 5'-phosphate oxidase (r_0955_rvs)
   hydrogen peroxide + pyridoxal 5'-phosphate -> oxygen + pyridoxine 5'-phosphate  (cytoplasm)
   Genes: PDX3

262. pyridoxine 5'-phosphate oxidase (r_0955_fwd)
   oxygen + pyridoxine 5'-phosphate -> hydrogen peroxide + pyridoxal 5'-phosphate  (cytoplasm)
   Genes: PDX3

263. D-ribose 5-phosphate,D-glyceraldehyde 3-phosphate pyridoxal 5-phosphate-lyase (glutamine-hydrolyzing) (r_4211_1_rvs)
   H+ + 3 H2O + phosphate + L-glutamate + pyridoxal 5'-phosphate -> L-glutamine + glyceraldehyde 3-phosphate + aldehydo-D-ribose 5-phosphate  (cytoplasm)
   Genes: SNO3 Closed in the default model.

264. glyceraldehyde-3-phosphate dehydrogenase (r_0486_1_fwd)
   NAD + phosphate + glyceraldehyde 3-phosphate -> H+ + NADH + 1,3-bisphospho-D-glycerate  (cytoplasm)
   Genes: TDH3

265. diphosphoglyceromutase (r_0356_fwd)
   1,3-bisphospho-D-glycerate -> H+ + 2,3-bisphospho-D-glyceric acid  (cytoplasm)
   Genes: GPM1

266. diphosphoglyceromutase (r_0356_rvs)
   H+ + 2,3-bisphospho-D-glyceric acid -> 1,3-bisphospho-D-glycerate  (cytoplasm)
   Genes: GPM1

267. glyceraldehyde-3-phosphate dehydrogenase (r_0486_1_rvs)
   H+ + NADH + 1,3-bisphospho-D-glycerate -> NAD + phosphate + glyceraldehyde 3-phosphate  (cytoplasm)
   Genes: TDH3

268. glyceraldehyde-3-phosphate dehydrogenase (r_0486_2_fwd)
   NAD + phosphate + glyceraldehyde 3-phosphate -> H+ + NADH + 1,3-bisphospho-D-glycerate  (cytoplasm)
   Genes: TDH1

269. glyceraldehyde-3-phosphate dehydrogenase (r_0486_2_rvs)
   H+ + NADH + 1,3-bisphospho-D-glycerate -> NAD + phosphate + glyceraldehyde 3-phosphate  (cytoplasm)
   Genes: TDH1

270. glyceraldehyde-3-phosphate dehydrogenase (r_0486_3_fwd)
   NAD + phosphate + glyceraldehyde 3-phosphate -> H+ + NADH + 1,3-bisphospho-D-glycerate  (cytoplasm)
   Genes: TDH2

271. glyceraldehyde-3-phosphate dehydrogenase (r_0486_3_rvs)
   H+ + NADH + 1,3-bisphospho-D-glycerate -> NAD + phosphate + glyceraldehyde 3-phosphate  (cytoplasm)
   Genes: TDH2

272. transaldolase (r_1048_1_fwd)
   glyceraldehyde 3-phosphate + sedoheptulose 7-phosphate -> D-erythrose 4-phosphate + D-fructose 6-phosphate  (cytoplasm)
   Genes: NQM1

273. 3-deoxy-D-arabino-heptulosonate 7-phosphate synthetase (r_0042_1)
   H2O + D-erythrose 4-phosphate + phosphoenolpyruvate -> phosphate + 7-phospho-2-dehydro-3-deoxy-D-arabino-heptonic acid  (cytoplasm)
   Genes: ARO4

274. 3-dehydroquinate synthase (r_0040)
   7-phospho-2-dehydro-3-deoxy-D-arabino-heptonic acid -> phosphate + 3-dehydroquinate  (cytoplasm)
   Genes: ARO1

275. 3-dehydroquinate dehydratase (r_0039)
   3-dehydroquinate -> H2O + 3-dehydroshikimate  (cytoplasm)
   Genes: ARO1

276. shikimate dehydrogenase (r_0996)
   H+ + NADPH + 3-dehydroshikimate -> NADP(+) + shikimate  (cytoplasm)
   Genes: ARO1

277. Xylitol:NADP+ 4-oxidoreductase (L-xylulose-forming) (r_4490)
   H+ + NADPH + L-xylulose <-> NADP(+) + xylitol  (cytoplasm)

278. 3-Oxopropanoate:NADP+ oxidoreductase (decarboxylating, CoA-acetylating) (r_4574)
   NADP(+) + coenzyme A + 3-oxopropanoate -> NADPH + acetyl-CoA + carbon dioxide  (cytoplasm)

279. alcohol acetyltransferase (isoamyl alcohol) (r_0160_2)
   acetyl-CoA + isoamylol -> coenzyme A + isoamyl acetate  (cytoplasm)
   Genes: ATF1

280. alcohol acetyltransferase (isobutyl alcohol) (r_0161_1)
   acetyl-CoA + isobutanol -> coenzyme A + isobutyl acetate  (cytoplasm)
   Genes: ATF2

281. isobutyl acetate-hydrolyzing esterase (r_0657)
   H2O + isobutyl acetate -> H+ + acetate + isobutanol  (cytoplasm)
   Genes: IAH1

282. alcohol acetyltransferase (isobutyl alcohol) (r_0161_2)
   acetyl-CoA + isobutanol -> coenzyme A + isobutyl acetate  (cytoplasm)
   Genes: ATF1

283. alcohol acetyltransferase (phenylethanol alcohol) (r_0162_1)
   acetyl-CoA + 2-phenylethanol -> coenzyme A + phenethyl acetate  (cytoplasm)
   Genes: ATF2

284. alcohol acetyltransferase (phenylethanol alcohol) (r_0162_2)
   acetyl-CoA + 2-phenylethanol -> coenzyme A + phenethyl acetate  (cytoplasm)
   Genes: ATF1

285. carnitine O-acetyltransferase (r_0252_1)
   acetyl-CoA + (R)-carnitine -> coenzyme A + O-acetylcarnitine  (cytoplasm)
   Genes: YAT1

286. carnitine O-acetyltransferase (r_0252_2)
   acetyl-CoA + (R)-carnitine -> coenzyme A + O-acetylcarnitine  (cytoplasm)
   Genes: YAT2

287. homoserine O-trans-acetylase (r_0549)
   acetyl-CoA + L-homoserine -> coenzyme A + O-acetyl-L-homoserine  (cytoplasm)
   Genes: MET2

288. O-acetylhomoserine (thiol)-lyase (r_0812)
   O-acetyl-L-homoserine + methanethiol -> H+ + L-methionine + acetate  (cytoplasm)
   Genes: MET17

289. O-acetylhomoserine (thiol)-lyase (r_0813)
   O-acetyl-L-homoserine + hydrogen sulfide -> H+ + L-homocysteine + acetate  (cytoplasm)
   Genes: MET17

290. O4-succinyl-L-homoserine:hydrogen sulfide S-(3-amino-3-carboxypropyl)transferase; O-succinyl-L-homoserine succinate-lyase (adding hydrogen sulfide) (r_4484_1_rvs)
   L-homocysteine + succinate -> hydrogen sulfide + O-succinyl-L-homoserine  (cytoplasm)
   Genes: STR2

291. cysteine synthase (r_0312)
   hydrogen sulfide + O-acetyl-L-serine -> H+ + acetate + L-cysteine  (cytoplasm)
   Genes: MET17

292. cysteinyl-tRNA synthetase (r_0313)
   ATP + L-cysteine + tRNA(Cys) -> AMP + diphosphate + Cys-tRNA(Cys)  (cytoplasm)
   Genes: CRS1

293. r_Q0085_peptide_translation
   1042 H2O + 521 ATP + 521 GTP + 15 Ala-tRNA(Ala) + 4 Arg-tRNA(Arg) + 14 Asn-tRNA(Asn) + 4 Asp-tRNA(Asp) + Cys-tRNA(Cys) + 5 Gln-tRNA(Gln) + 4 Glu-tRNA(Glu) + 17 Gly-tRNA(Gly) + 4 His-tRNA(His) + 34 Ile-tRNA(Ile) + 46 Leu-tRNA(Leu) + 5 Lys-tRNA(Lys) + 12 Met-tRNA(Met) + 22 Phe-tRNA(Phe) + 8 Pro-tRNA(Pro) + 18 Ser-tRNA(Ser) + 18 Thr-tRNA(Thr) + 5 Trp-tRNA(Trp) + 11 Tyr-tRNA(Tyr) + 13 Val-tRNA(Val) -> 1042 H+ + 1042 phosphate + 521 ADP + 521 GDP + 15 tRNA(Ala) + 4 tRNA(Arg) + 14 tRNA(Asn) + 4 tRNA(Asp) + tRNA(Cys) + 5 tRNA(Gln) + 4 tRNA(Glu) + 17 tRNA(Gly) + 4 tRNA(His) + 34 tRNA(Ile) + 46 tRNA(Leu) + 5 tRNA(Lys) + 12 tRNA(Met) + 22 tRNA(Phe) + 8 tRNA(Pro) + 18 tRNA(Ser) + 18 tRNA(Thr) + 5 tRNA(Trp) + 11 tRNA(Tyr) + 13 tRNA(Val) + Q0085_peptide  (cytoplasm)

294. arginyl-tRNA synthetase (r_0209)
   ATP + L-arginine + tRNA(Arg) -> AMP + diphosphate + Arg-tRNA(Arg)  (cytoplasm)
   Genes: YDR341C

295. L-arginyl-tRNA(Arg):protein arginyltransferase (r_4239_fwd)
   Arg-tRNA(Arg) + Protein -> H+ + tRNA(Arg) + L-Arginyl-protein  (cytoplasm)
   Genes: ATE1

296. L-arginyl-tRNA(Arg):protein arginyltransferase (r_4239_rvs)
   H+ + tRNA(Arg) + L-Arginyl-protein -> Arg-tRNA(Arg) + Protein  (cytoplasm)
   Genes: ATE1

297. r_Q0080_peptide_translation
   198 H2O + 99 ATP + 99 GTP + 2 Arg-tRNA(Arg) + Asn-tRNA(Asn) + 3 Gln-tRNA(Gln) + Gly-tRNA(Gly) + 4 Ile-tRNA(Ile) + 12 Leu-tRNA(Leu) + Lys-tRNA(Lys) + 5 Met-tRNA(Met) + 7 Phe-tRNA(Phe) + 3 Pro-tRNA(Pro) + 3 Ser-tRNA(Ser) + 2 Thr-tRNA(Thr) + 3 Tyr-tRNA(Tyr) + 2 Val-tRNA(Val) -> 198 H+ + 198 phosphate + 99 ADP + 99 GDP + 2 tRNA(Arg) + tRNA(Asn) + 3 tRNA(Gln) + tRNA(Gly) + 4 tRNA(Ile) + 12 tRNA(Leu) + tRNA(Lys) + 5 tRNA(Met) + 7 tRNA(Phe) + 3 tRNA(Pro) + 3 tRNA(Ser) + 2 tRNA(Thr) + 3 tRNA(Tyr) + 2 tRNA(Val) + Q0080_peptide  (cytoplasm)

298. Asparaginyl-tRNA synthetase (r_0212)
   ATP + L-asparagine + tRNA(Asn) -> AMP + diphosphate + Asn-tRNA(Asn)  (cytoplasm)
   Genes: DED81

299. r_Q0105_peptide_translation
   1546 H2O + 773 ATP + 773 GTP + 22 Ala-tRNA(Ala) + 11 Arg-tRNA(Arg) + 20 Asn-tRNA(Asn) + 8 Asp-tRNA(Asp) + 4 Cys-tRNA(Cys) + 6 Gln-tRNA(Gln) + 5 Glu-tRNA(Glu) + 25 Gly-tRNA(Gly) + 13 His-tRNA(His) + 40 Ile-tRNA(Ile) + 43 Leu-tRNA(Leu) + 7 Lys-tRNA(Lys) + 18 Met-tRNA(Met) + 36 Phe-tRNA(Phe) + 19 Pro-tRNA(Pro) + 28 Ser-tRNA(Ser) + 16 Thr-tRNA(Thr) + 7 Trp-tRNA(Trp) + 21 Tyr-tRNA(Tyr) + 37 Val-tRNA(Val) -> 1546 H+ + 1546 phosphate + 773 ADP + 773 GDP + 22 tRNA(Ala) + 11 tRNA(Arg) + 20 tRNA(Asn) + 8 tRNA(Asp) + 4 tRNA(Cys) + 6 tRNA(Gln) + 5 tRNA(Glu) + 25 tRNA(Gly) + 13 tRNA(His) + 40 tRNA(Ile) + 43 tRNA(Leu) + 7 tRNA(Lys) + 18 tRNA(Met) + 36 tRNA(Phe) + 19 tRNA(Pro) + 28 tRNA(Ser) + 16 tRNA(Thr) + 7 tRNA(Trp) + 21 tRNA(Tyr) + 37 tRNA(Val) + Q0105_peptide  (cytoplasm)

300. Aspartyl-tRNA synthetase (r_0220)
   ATP + L-aspartate + tRNA(Asp) -> AMP + diphosphate + Asp-tRNA(Asp)  (cytoplasm)
   Genes: DPS1

301. r_Q0130_peptide_translation
   310 H2O + 155 ATP + 155 GTP + 10 Ala-tRNA(Ala) + Arg-tRNA(Arg) + 2 Asn-tRNA(Asn) + Asp-tRNA(Asp) + Cys-tRNA(Cys) + Gln-tRNA(Gln) + Glu-tRNA(Glu) + 10 Gly-tRNA(Gly) + 9 Ile-tRNA(Ile) + 12 Leu-tRNA(Leu) + 2 Lys-tRNA(Lys) + 4 Met-tRNA(Met) + 6 Phe-tRNA(Phe) + 2 Pro-tRNA(Pro) + 5 Ser-tRNA(Ser) + 3 Thr-tRNA(Thr) + Tyr-tRNA(Tyr) + 6 Val-tRNA(Val) -> 310 H+ + 310 phosphate + 155 ADP + 155 GDP + 10 tRNA(Ala) + tRNA(Arg) + 2 tRNA(Asn) + tRNA(Asp) + tRNA(Cys) + tRNA(Gln) + tRNA(Glu) + 10 tRNA(Gly) + 9 tRNA(Ile) + 12 tRNA(Leu) + 2 tRNA(Lys) + 4 tRNA(Met) + 6 tRNA(Phe) + 2 tRNA(Pro) + 5 tRNA(Ser) + 3 tRNA(Thr) + tRNA(Tyr) + 6 tRNA(Val) + Q0130_peptide  (cytoplasm)

302. glutaminyl-tRNA synthetase (r_0478)
   L-glutamine + ATP + tRNA(Gln) -> AMP + diphosphate + Gln-tRNA(Gln)  (cytoplasm)
   Genes: GLN4

303. r_Q0250_peptide_translation
   1010 H2O + 505 ATP + 505 GTP + 15 Ala-tRNA(Ala) + 5 Arg-tRNA(Arg) + 8 Asn-tRNA(Asn) + 14 Asp-tRNA(Asp) + 4 Cys-tRNA(Cys) + 9 Gln-tRNA(Gln) + 16 Glu-tRNA(Glu) + 12 Gly-tRNA(Gly) + 5 His-tRNA(His) + 26 Ile-tRNA(Ile) + 29 Leu-tRNA(Leu) + 8 Lys-tRNA(Lys) + 9 Met-tRNA(Met) + 12 Phe-tRNA(Phe) + 13 Pro-tRNA(Pro) + 13 Ser-tRNA(Ser) + 16 Thr-tRNA(Thr) + 5 Trp-tRNA(Trp) + 14 Tyr-tRNA(Tyr) + 19 Val-tRNA(Val) -> 1010 H+ + 1010 phosphate + 505 ADP + 505 GDP + 15 tRNA(Ala) + 5 tRNA(Arg) + 8 tRNA(Asn) + 14 tRNA(Asp) + 4 tRNA(Cys) + 9 tRNA(Gln) + 16 tRNA(Glu) + 12 tRNA(Gly) + 5 tRNA(His) + 26 tRNA(Ile) + 29 tRNA(Leu) + 8 tRNA(Lys) + 9 tRNA(Met) + 12 tRNA(Phe) + 13 tRNA(Pro) + 13 tRNA(Ser) + 16 tRNA(Thr) + 5 tRNA(Trp) + 14 tRNA(Tyr) + 19 tRNA(Val) + Q0250_peptide  (cytoplasm)

304. glutamyl-tRNA synthetase (r_0479)
   L-glutamate + ATP + tRNA(Glu) -> AMP + diphosphate + Glu-tRNA(Glu)  (cytoplasm)
   Genes: GUS1

305. r_Q0275_peptide_translation
   1082 H2O + 541 ATP + 541 GTP + 22 Ala-tRNA(Ala) + 7 Arg-tRNA(Arg) + 9 Asn-tRNA(Asn) + 5 Asp-tRNA(Asp) + 2 Cys-tRNA(Cys) + 4 Gln-tRNA(Gln) + 7 Glu-tRNA(Glu) + 19 Gly-tRNA(Gly) + 15 His-tRNA(His) + 18 Ile-tRNA(Ile) + 36 Leu-tRNA(Leu) + 2 Lys-tRNA(Lys) + 14 Met-tRNA(Met) + 16 Phe-tRNA(Phe) + 9 Pro-tRNA(Pro) + 16 Ser-tRNA(Ser) + 20 Thr-tRNA(Thr) + 9 Trp-tRNA(Trp) + 15 Tyr-tRNA(Tyr) + 25 Val-tRNA(Val) -> 1082 H+ + 1082 phosphate + 541 ADP + 541 GDP + 22 tRNA(Ala) + 7 tRNA(Arg) + 9 tRNA(Asn) + 5 tRNA(Asp) + 2 tRNA(Cys) + 4 tRNA(Gln) + 7 tRNA(Glu) + 19 tRNA(Gly) + 15 tRNA(His) + 18 tRNA(Ile) + 36 tRNA(Leu) + 2 tRNA(Lys) + 14 tRNA(Met) + 16 tRNA(Phe) + 9 tRNA(Pro) + 16 tRNA(Ser) + 20 tRNA(Thr) + 9 tRNA(Trp) + 15 tRNA(Tyr) + 25 tRNA(Val) + Q0275_peptide  (cytoplasm)

306. glycyl-tRNA synthetase (r_0512_1)
   ATP + L-glycine + tRNA(Gly) -> AMP + diphosphate + Gly-tRNA(Gly)  (cytoplasm)
   Genes: GRS1

307. r_YAL012W_peptide_translation
   1582 H2O + 791 ATP + 791 GTP + 41 Ala-tRNA(Ala) + 13 Arg-tRNA(Arg) + 22 Asn-tRNA(Asn) + 21 Asp-tRNA(Asp) + 15 Gln-tRNA(Gln) + 21 Glu-tRNA(Glu) + 28 Gly-tRNA(Gly) + 14 His-tRNA(His) + 24 Ile-tRNA(Ile) + 40 Leu-tRNA(Leu) + 22 Lys-tRNA(Lys) + 4 Met-tRNA(Met) + 14 Phe-tRNA(Phe) + 17 Pro-tRNA(Pro) + 29 Ser-tRNA(Ser) + 28 Thr-tRNA(Thr) + 2 Trp-tRNA(Trp) + 10 Tyr-tRNA(Tyr) + 30 Val-tRNA(Val) -> 1582 H+ + 1582 phosphate + 791 ADP + 791 GDP + 41 tRNA(Ala) + 13 tRNA(Arg) + 22 tRNA(Asn) + 21 tRNA(Asp) + 15 tRNA(Gln) + 21 tRNA(Glu) + 28 tRNA(Gly) + 14 tRNA(His) + 24 tRNA(Ile) + 40 tRNA(Leu) + 22 tRNA(Lys) + 4 tRNA(Met) + 14 tRNA(Phe) + 17 tRNA(Pro) + 29 tRNA(Ser) + 28 tRNA(Thr) + 2 tRNA(Trp) + 10 tRNA(Tyr) + 30 tRNA(Val) + YAL012W_peptide  (cytoplasm)

308. YAL012W folding into c (YAL012W_folding_c)
   YAL012W_peptide -> YAL012W_folding  (cytoplasm)

309. r_0310_complex_formation
   4 YAL012W_folding -> r_0310_complex  (cytoplasm)

310. r_0815_3_fwd_complex_formation
   4 YAL012W_folding -> r_0815_3_fwd_complex  (cytoplasm)

311. r_0815_3_rvs_complex_formation
   4 YAL012W_folding -> r_0815_3_rvs_complex  (cytoplasm)

312. YAL012W Misfolding (YAL012W_misfold_c)
   YAL012W_folding -> YAL012W_misfolding  (cytoplasm)

313. YAL012W Misfolding (YAL012W_degradation_misfolding_c)
   YAL012W_misfolding -> YAL012W_subunit  (cytoplasm)

314. r_YAL012W_subunit_degradation
   512 H2O + 512 ATP + YAL012W_subunit -> 512 H+ + 512 phosphate + 21 L-glutamate + 4 L-methionine + 41 L-alanine + 15 L-glutamine + 512 ADP + 21 L-aspartate + 28 L-glycine + 13 L-arginine + 22 L-asparagine + 29 L-serine + 14 L-histidine + 24 L-isoleucine + 17 L-proline + 28 L-threonine + 2 L-tryptophan + 10 L-tyrosine + 40 L-leucine + 22 L-lysine + 14 L-phenylalanine + 30 L-valine  (cytoplasm)

315. 8-amino-7-oxononanoate synthase (r_0094)
   L-alanine + pimeloyl-CoA -> 4 H+ + coenzyme A + carbon dioxide + 8-amino-7-oxononanoate  (cytoplasm)

316. g-glutamyltransferase (r_0457)
   L-alanine + glutathione -> L-cysteinylglycine + L-gamma-glutamyl-L-alanine  (cytoplasm)
   Genes: ECM38

317. L-cysteinylglycine dipeptidase (r_4214_fwd)
   H2O + L-cysteinylglycine -> L-glycine + L-cysteine  (cytoplasm)
   Genes: DUG1

318. gamma-glutamylcysteine synthetase (r_0460)
   L-glutamate + ATP + L-cysteine -> H+ + phosphate + ADP + L-gamma-glutamyl-L-cysteine  (cytoplasm)
   Genes: GSH1

319. O-succinylhomoserine lyase (L-cysteine) (r_0815_1_fwd)
   L-cysteine + O-succinyl-L-homoserine -> H+ + L-cystathionine + succinate  (cytoplasm)
   Genes: HSU1

320. cystathionine g-lyase (r_0310)
   H2O + L-cystathionine -> ammonium + 2-oxobutanoate + L-cysteine  (cytoplasm)
   Genes: CYS3

321. O-Succinyl-L-homoserine succinate-lyase (deaminating; 2-oxobutanoate-forming) (r_4274_1_rvs)
   H+ + ammonium + 2-oxobutanoate + succinate -> H2O + O-succinyl-L-homoserine  (cytoplasm)
   Genes: HSU1

322. O-succinylhomoserine lyase (L-cysteine) (r_0815_2_fwd)
   L-cysteine + O-succinyl-L-homoserine -> H+ + L-cystathionine + succinate  (cytoplasm)
   Genes: YML082W

323. O-succinylhomoserine lyase (L-cysteine) (r_0815_2_rvs)
   H+ + L-cystathionine + succinate -> L-cysteine + O-succinyl-L-homoserine  (cytoplasm)
   Genes: YML082W

324. O-succinylhomoserine lyase (L-cysteine) (r_0815_3_fwd)
   L-cysteine + O-succinyl-L-homoserine -> H+ + L-cystathionine + succinate  (cytoplasm)
   Genes: CYS3

325. O-succinylhomoserine lyase (L-cysteine) (r_0815_3_rvs)
   H+ + L-cystathionine + succinate -> L-cysteine + O-succinyl-L-homoserine  (cytoplasm)
   Genes: CYS3

326. thiazole phosphate synthesis (ribose 5-phosphate) (r_2070)
   H+ + L-glycine + L-cysteine + O-acetyl-L-homoserine + ribose-5-phosphate -> pyruvate + 3 H2O + ammonium + carbon dioxide + gamma-aminobutyrate + acetate + 4-methyl-5-(2-phosphonooxyethyl)thiazole  (cytoplasm)

327. thiamine-phosphate diphosphorylase (r_1036)
   H+ + 4-methyl-5-(2-phosphonooxyethyl)thiazole + 4-amino-2-methyl-5-diphosphomethylpyrimidine -> diphosphate + TMP  (cytoplasm)
   Genes: THI6

328. thiamin phosphatase (r_2064)
   H2O + TMP -> phosphate + thiamine  (cytoplasm)
   Genes: DIA3

329. thiamine diphosphokinase (r_1034)
   ATP + thiamine -> H+ + AMP + TDP  (cytoplasm)
   Genes: THI80

330. thiamine-diphosphate kinase (r_1035)
   ATP + TDP -> ADP + thiamine(1+) triphosphate(4-)  (cytoplasm)
   Genes: THI80

331. cofactor pseudoreaction (r_4598)
   0.00265 NAD + 0.00015 NADH + 0.00057 NADP(+) + 0.0027 NADPH + 0.00019 coenzyme A + 6.34e-05 THF + 1e-05 FAD + 0.00099 riboflavin + 1.2e-06 TDP + 1e-06 heme a -> cofactor  (cytoplasm)

332. thiaminase (r_2065)
   H2O + thiamine -> H+ + 5-(2-hydroxyethyl)-4-methylthiazole + 4-amino-5-hydroxymethyl-2-methylpyrimidine  (cytoplasm)

333. hydroxymethylpyrimidine kinase (ATP) (r_0561_1)
   ATP + 4-amino-5-hydroxymethyl-2-methylpyrimidine -> H+ + ADP + 4-amino-2-methyl-5-phosphomethylpyrimidine  (cytoplasm)
   Genes: THI20

334. phosphomethylpyrimidine kinase (r_0903_1)
   ATP + 4-amino-2-methyl-5-phosphomethylpyrimidine -> ADP + 4-amino-2-methyl-5-diphosphomethylpyrimidine  (cytoplasm)
   Genes: THI20

335. phosphomethylpyrimidine kinase (r_0903_2)
   ATP + 4-amino-2-methyl-5-phosphomethylpyrimidine -> ADP + 4-amino-2-methyl-5-diphosphomethylpyrimidine  (cytoplasm)
   Genes: THI21

336. phosphomethylpyrimidine kinase (r_0903_3)
   ATP + 4-amino-2-methyl-5-phosphomethylpyrimidine -> ADP + 4-amino-2-methyl-5-diphosphomethylpyrimidine  (cytoplasm)
   Genes: THI22

337. hydroxymethylpyrimidine kinase (ATP) (r_0561_2)
   ATP + 4-amino-5-hydroxymethyl-2-methylpyrimidine -> H+ + ADP + 4-amino-2-methyl-5-phosphomethylpyrimidine  (cytoplasm)
   Genes: THI21

338. hydroxymethylpyrimidine kinase (ATP) (r_0561_3)
   ATP + 4-amino-5-hydroxymethyl-2-methylpyrimidine -> H+ + ADP + 4-amino-2-methyl-5-phosphomethylpyrimidine  (cytoplasm)
   Genes: THI22

339. hydroxyethylthiazole kinase (r_0556)
   ATP + 5-(2-hydroxyethyl)-4-methylthiazole -> H+ + ADP + 4-methyl-5-(2-phosphonooxyethyl)thiazole  (cytoplasm)
   Genes: THI6

340. thiamine-phosphate kinase (r_2069)
   ATP + TMP -> ADP + TDP  (cytoplasm)

341. pyruvate carboxylase (r_0958_1)
   pyruvate + ATP + bicarbonate -> H+ + phosphate + ADP + oxaloacetate  (cytoplasm)
   Genes: PYC2

342. malate dehydrogenase, cytoplasmic (r_0714_rvs)
   H+ + NADH + oxaloacetate -> NAD + (S)-malate  (cytoplasm)
   Genes: MDH2

343. malate dehydrogenase, cytoplasmic (r_0714_fwd)
   NAD + (S)-malate -> H+ + NADH + oxaloacetate  (cytoplasm)
   Genes: MDH2

344. phosphoenolpyruvate carboxykinase (r_0884)
   ATP + oxaloacetate -> carbon dioxide + phosphoenolpyruvate + ADP  (cytoplasm)
   Genes: PCK1

345. 3-deoxy-D-arabino-heptulosonate 7-phosphate synthetase (r_0042_2)
   H2O + D-erythrose 4-phosphate + phosphoenolpyruvate -> phosphate + 7-phospho-2-dehydro-3-deoxy-D-arabino-heptonic acid  (cytoplasm)
   Genes: ARO3

346. 3-phosphoshikimate 1-carboxyvinyltransferase (r_0065)
   phosphoenolpyruvate + 3-phosphoshikimic acid -> phosphate + 5-O-(1-carboxyvinyl)-3-phosphoshikimic acid  (cytoplasm)
   Genes: ARO1

347. chorismate synthase (r_0279)
   5-O-(1-carboxyvinyl)-3-phosphoshikimic acid -> phosphate + chorismate  (cytoplasm)
   Genes: ARO2

348. 4-amino-4-deoxychorismate synthase (r_0066)
   chorismate + L-glutamine -> L-glutamate + 4-amino-4-deoxychorismate  (cytoplasm)
   Genes: ABZ1

349. 4-aminobenzoate synthase (r_0067)
   4-amino-4-deoxychorismate -> pyruvate + H+ + 4-aminobenzoate  (cytoplasm)
   Genes: ABZ2

350. pyruvate carboxylase (r_0958_2)
   pyruvate + ATP + bicarbonate -> H+ + phosphate + ADP + oxaloacetate  (cytoplasm)
   Genes: PYC1

351. oxaloacetate carboxy-lyase (pyruvate-forming) (r_4185)
   H+ + oxaloacetate -> pyruvate + carbon dioxide  (cytoplasm)
   Genes: YER010C

352. pyruvate decarboxylase (r_0959_1)
   pyruvate + H+ -> carbon dioxide + acetaldehyde  (cytoplasm)
   Genes: PDC6

353. alcohol dehydrogenase, (acetaldehyde to ethanol) (r_2115_2)
   H+ + NADH + acetaldehyde -> NAD + ethanol  (cytoplasm)
   Genes: ADH1

354. alcohol dehydrogenase (ethanol to acetaldehyde) (r_0163)
   NAD + ethanol -> H+ + NADH + acetaldehyde  (cytoplasm)
   Genes: ADH2

355. acetaldehyde dehydrogenase (r_2116_1)
   NAD + H2O + acetaldehyde -> H+ + NADH + acetate  (cytoplasm)
   Genes: HFD1

356. acetaldehyde dehydrogenase (r_2116_2)
   NAD + H2O + acetaldehyde -> H+ + NADH + acetate  (cytoplasm)
   Genes: ALD2

357. acetaldehyde dehydrogenase (r_2116_3)
   NAD + H2O + acetaldehyde -> H+ + NADH + acetate  (cytoplasm)
   Genes: ALD5

358. acetaldehyde dehydrogenase (r_2116_4)
   NAD + H2O + acetaldehyde -> H+ + NADH + acetate  (cytoplasm)
   Genes: ALD4

359. ethylnitronate:oxygen 2-oxidoreductase (nitrite-forming) (r_4273_rvs)
   2 H+ + H2O + acetaldehyde + FMN + Nitrite -> oxygen + FMNH2 + Ethylnitronate  (cytoplasm)
   Genes: YJR149W

360. FMNH2-dependent alkanesulfonate monooxygenase (r_4432)
   oxygen + FMNH2 + 2-hydroxyethane-1-sulfonate -> H+ + H2O + FMN + sulphite + glycolaldehyde  (cytoplasm)

361. fumarate reductase (FMN) (r_1000_rvs)
   FMN + succinate -> fumarate + FMNH2  (cytoplasm)
   Genes: FRD1

362. riboflavin-5-phosphate phosphohydrolase (r_4216_fwd)
   H2O + FMN -> phosphate + riboflavin  (cytoplasm)
   Genes: DIA3

363. riboflavin-5-phosphate phosphohydrolase (r_4216_rvs)
   phosphate + riboflavin -> H2O + FMN  (cytoplasm)
   Genes: DIA3 Closed in the default model.

364. sulfite reductase (NADPH2) (r_1027)
   5 H+ + 3 NADPH + sulphite -> 3 H2O + 3 NADP(+) + hydrogen sulfide  (cytoplasm)
   Genes: MET10 and MET5

365. Hydrogen sulfide oxidation (r_4481)
   2 oxygen + hydrogen sulfide -> H+ + sulphate  (cytoplasm)

366. sulfate adenylyltransferase (r_1025)
   H+ + ATP + sulphate -> diphosphate + 5'-adenylyl sulfate  (cytoplasm)
   Genes: MET3

367. adenylyl-sulfate kinase (r_0154)
   ATP + 5'-adenylyl sulfate -> H+ + ADP + 3'-phospho-5'-adenylyl sulfate  (cytoplasm)
   Genes: MET14

368. phosphoadenylyl-sulfate reductase (thioredoxin) (r_0883_1)
   3'-phospho-5'-adenylyl sulfate + TRX1 -> 2 H+ + adenosine 3',5'-bismonophosphate + TRX1 disulphide + sulphite  (cytoplasm)
   Genes: TRX2 and MET16

369. 3',5'-bisphosphate nucleotidase (r_0032)
   H2O + adenosine 3',5'-bismonophosphate -> phosphate + AMP  (cytoplasm)
   Genes: MET22

370. thioredoxin reductase (NADPH) (r_1038_3)
   H+ + NADPH + TRX1 disulphide -> NADP(+) + TRX1  (cytoplasm)
   Genes: TRR1

371. (R)-2,3-Dihydroxy-3-methylbutanoate:NADP+ oxidoreductase (isomerizing) (r_4576)
   NADP(+) + (R)-2,3-dihydroxy-3-methylbutanoate <-> H+ + NADPH + 3-hydroxy-3-methyl-2-oxobutanoate  (cytoplasm)

372. (R)-2,3-dihydroxy-3-methylbutanoate:NADP+ oxidoreductase (isomerizing) (r_4580)
   NADP(+) + (R)-2,3-dihydroxy-3-methylbutanoate <-> H+ + NADPH + (2S)-2-acetolactate  (cytoplasm)

373. phosphoadenylyl-sulfate reductase (thioredoxin) (r_0883_2)
   3'-phospho-5'-adenylyl sulfate + TRX1 -> 2 H+ + adenosine 3',5'-bismonophosphate + TRX1 disulphide + sulphite  (cytoplasm)
   Genes: TRX1 and MET16

374. ribonucleoside-triphosphate reductase (ATP) (r_0970)
   ATP + TRX1 -> H2O + dATP + TRX1 disulphide  (cytoplasm)
   Genes: TRX2

375. ribonucleoside-triphosphate reductase (CTP) (r_0971)
   CTP + TRX1 -> H2O + dCTP + TRX1 disulphide  (cytoplasm)
   Genes: TRX2

376. dCTP deaminase (r_0327)
   H+ + H2O + dCTP -> ammonium + dUTP  (cytoplasm)
   Genes: DCD1

377. dUTP diphosphatase (r_0364_1)
   H2O + dUTP -> H+ + diphosphate + dUMP  (cytoplasm)
   Genes: HAM1

378. dCMP deaminase (r_0326_rvs)
   ammonium + dUMP -> H+ + H2O + dCMP  (cytoplasm)
   Genes: DCD1

379. dCMP deaminase (r_0326_fwd)
   H+ + H2O + dCMP -> ammonium + dUMP  (cytoplasm)
   Genes: DCD1

380. thymidylate synthase (r_1045)
   5,10-methylenetetrahydrofolate + dUMP -> dihydrofolic acid + dTMP  (cytoplasm)
   Genes: CDC21

381. dTMP kinase (r_0363)
   ATP + dTMP -> ADP + dTDP  (cytoplasm)
   Genes: CDC8

382. nucleoside diphosphate kinase (r_0799)
   ATP + dTDP -> ADP + dTTP  (cytoplasm)
   Genes: YNK1

383. dTTP diphosphohydrolase (r_4268)
   H2O + dTTP -> H+ + diphosphate + dTMP  (cytoplasm)
   Genes: HAM1

384. 5'-nucleotidase (dTMP) (r_1617)
   H2O + dTMP -> phosphate + thymidine  (cytoplasm)

385. thymidine kinase (ATP:thymidine) (r_2074)
   ATP + thymidine -> H+ + ADP + dTMP  (cytoplasm)

386. uridylate kinase (dUMP) (r_1079)
   ATP + dUMP -> ADP + dUDP  (cytoplasm)
   Genes: URA6

387. nucleoside diphosphate kinase (r_0803_fwd)
   ATP + dUDP -> ADP + dUTP  (cytoplasm)
   Genes: YNK1

388. dUTP diphosphatase (r_0364_2)
   H2O + dUTP -> H+ + diphosphate + dUMP  (cytoplasm)
   Genes: DUT1

389. 5'-nucleotidase (dUMP) (r_1618)
   H2O + dUMP -> phosphate + 2'-deoxyuridine  (cytoplasm)

390. deoxyuridine kinase (ATP:deoxyuridine) (r_1734)
   ATP + 2'-deoxyuridine -> H+ + ADP + dUMP  (cytoplasm)

391. nucleoside diphosphate kinase (r_0803_rvs)
   ADP + dUTP -> ATP + dUDP  (cytoplasm)
   Genes: YNK1

392. 5'-nucleotidase (dCMP) (r_1615)
   H2O + dCMP -> phosphate + deoxycytidine  (cytoplasm)

393. deoxycytidine deaminase (r_0329)
   H+ + H2O + deoxycytidine -> ammonium + 2'-deoxyuridine  (cytoplasm)
   Genes: CDD1

394. cytidylate kinase (dCMP) (r_1704)
   ATP + dCMP <-> ADP + dCDP  (cytoplasm)

395. nucleoside diphosphate kinase (r_0797)
   ATP + dCDP -> ADP + dCTP  (cytoplasm)
   Genes: YNK1

396. ribonucleoside-triphosphate reductase (GTP) (r_0972)
   GTP + TRX1 -> H2O + TRX1 disulphide + dGTP  (cytoplasm)
   Genes: TRX2

397. nucleoside-triphosphatase (dGTP) (r_1975)
   H2O + dGTP -> H+ + phosphate + dGDP  (cytoplasm)

398. deoxyguanylate kinase (dGMP:ATP) (r_0330_rvs)
   ADP + dGDP -> ATP + dGMP  (cytoplasm)
   Genes: GUK1

399. deoxyguanylate kinase (dGMP:ATP) (r_0330_fwd)
   ATP + dGMP -> ADP + dGDP  (cytoplasm)
   Genes: GUK1

400. nucleoside diphosphate kinase (r_0798)
   ATP + dGDP -> ADP + dGTP  (cytoplasm)
   Genes: YNK1

401. 2'-Deoxyguanosine 5'-triphosphate diphosphohydrolase (r_4267)
   H2O + dGTP -> H+ + diphosphate + dGMP  (cytoplasm)
   Genes: HAM1

402. 5'-nucleotidase (dGMP) (r_1616)
   H2O + dGMP -> phosphate + 2'-deoxyguanosine  (cytoplasm)

403. nucleoside-diphosphatase (dGDP) (r_1974)
   H2O + dGDP -> H+ + phosphate + dGMP  (cytoplasm)

404. ribonucleoside-triphosphate reductase (UTP) (r_0973)
   UTP + TRX1 -> H2O + dUTP + TRX1 disulphide  (cytoplasm)
   Genes: TRX2

405. ribonucleotide reductase (r_0974_1)
   ADP + TRX1 -> H2O + dADP + TRX1 disulphide  (cytoplasm)
   Genes: RNR1

406. ribonucleotide reductase (r_0974_2)
   ADP + TRX1 -> H2O + dADP + TRX1 disulphide  (cytoplasm)
   Genes: RNR4

407. ribonucleotide reductase (r_0974_3)
   ADP + TRX1 -> H2O + dADP + TRX1 disulphide  (cytoplasm)
   Genes: RNR3

408. ribonucleotide reductase (r_0974_4)
   ADP + TRX1 -> H2O + dADP + TRX1 disulphide  (cytoplasm)
   Genes: RNR2

409. ribonucleotide reductase (r_0976_1)
   CDP + TRX1 -> H2O + TRX1 disulphide + dCDP  (cytoplasm)
   Genes: RNR1

410. ribonucleotide reductase (r_0976_2)
   CDP + TRX1 -> H2O + TRX1 disulphide + dCDP  (cytoplasm)
   Genes: RNR4

411. ribonucleotide reductase (r_0976_3)
   CDP + TRX1 -> H2O + TRX1 disulphide + dCDP  (cytoplasm)
   Genes: RNR3

412. ribonucleotide reductase (r_0976_4)
   CDP + TRX1 -> H2O + TRX1 disulphide + dCDP  (cytoplasm)
   Genes: RNR2

413. ribonucleotide reductase (r_0978_1)
   GDP + TRX1 -> H2O + dGDP + TRX1 disulphide  (cytoplasm)
   Genes: RNR1

414. ribonucleotide reductase (r_0978_2)
   GDP + TRX1 -> H2O + dGDP + TRX1 disulphide  (cytoplasm)
   Genes: RNR4

415. ribonucleotide reductase (r_0978_3)
   GDP + TRX1 -> H2O + dGDP + TRX1 disulphide  (cytoplasm)
   Genes: RNR3

416. ribonucleotide reductase (r_0978_4)
   GDP + TRX1 -> H2O + dGDP + TRX1 disulphide  (cytoplasm)
   Genes: RNR2

417. L-methionine:thioredoxin-disulfide S-oxidoreductase (r_4186_rvs)
   TRX1 + L-methionine (S)-S-oxide -> H2O + L-methionine + TRX1 disulphide  (cytoplasm)
   Genes: MXR1

418. L-methionine:oxidized-thioredoxin S-oxidoreductase (r_4202_rvs)
   TRX1 + L-Methionine S-oxide -> H2O + L-methionine + TRX1 disulphide  (cytoplasm)
   Genes: YKL069W

419. sulfate adenylyltransferase (ADP) (r_1026)
   H+ + ADP + sulphate -> phosphate + 5'-adenylyl sulfate  (cytoplasm)
   Genes: APA1

420. ion pseudoreaction (r_4599)
   3.04e-05 iron(2+) + 0.02 sulphate + 0.00363 potassium + 0.00397 sodium + 0.00129 chloride + 0.00273 Mn(2+) + 0.000748 Zn(2+) + 0.000217 Ca(2+) + 0.00124254 Mg(2+) + 0.000659 Cu2(+) -> ion  (cytoplasm)

421. O4-succinyl-L-homoserine:hydrogen sulfide S-(3-amino-3-carboxypropyl)transferase; O-succinyl-L-homoserine succinate-lyase (adding hydrogen sulfide) (r_4484_1_fwd)
   hydrogen sulfide + O-succinyl-L-homoserine -> L-homocysteine + succinate  (cytoplasm)
   Genes: STR2

422. O4-succinyl-L-homoserine:hydrogen sulfide S-(3-amino-3-carboxypropyl)transferase; O-succinyl-L-homoserine succinate-lyase (adding hydrogen sulfide) (r_4484_2_rvs)
   L-homocysteine + succinate -> hydrogen sulfide + O-succinyl-L-homoserine  (cytoplasm)
   Genes: HSU1

423. O4-succinyl-L-homoserine:hydrogen sulfide S-(3-amino-3-carboxypropyl)transferase; O-succinyl-L-homoserine succinate-lyase (adding hydrogen sulfide) (r_4484_2_fwd)
   hydrogen sulfide + O-succinyl-L-homoserine -> L-homocysteine + succinate  (cytoplasm)
   Genes: HSU1

424. O4-succinyl-L-homoserine:hydrogen sulfide S-(3-amino-3-carboxypropyl)transferase; O-succinyl-L-homoserine succinate-lyase (adding hydrogen sulfide) (r_4484_3_rvs)
   L-homocysteine + succinate -> hydrogen sulfide + O-succinyl-L-homoserine  (cytoplasm)
   Genes: YML082W

425. O4-succinyl-L-homoserine:hydrogen sulfide S-(3-amino-3-carboxypropyl)transferase; O-succinyl-L-homoserine succinate-lyase (adding hydrogen sulfide) (r_4484_3_fwd)
   hydrogen sulfide + O-succinyl-L-homoserine -> L-homocysteine + succinate  (cytoplasm)
   Genes: YML082W

426. O-Succinyl-L-homoserine succinate-lyase (deaminating; 2-oxobutanoate-forming) (r_4274_2_rvs)
   H+ + ammonium + 2-oxobutanoate + succinate -> H2O + O-succinyl-L-homoserine  (cytoplasm)
   Genes: YML082W

427. O-Succinyl-L-homoserine succinate-lyase (deaminating; 2-oxobutanoate-forming) (r_4274_1_fwd)
   H2O + O-succinyl-L-homoserine -> H+ + ammonium + 2-oxobutanoate + succinate  (cytoplasm)
   Genes: HSU1

428. 2-aminobutanoate:2-oxoglutarate aminotransferase (r_4355)
   L-glutamate + 2-oxobutanoate <-> 2-oxoglutarate + 2-aminobutanoate  (cytoplasm)

429. L-erythro-4-hydroxyglutamate:2-oxoglutarate aminotransferase (r_0681)
   2-oxoglutarate + erythro-4-hydroxy-L-glutamic acid -> L-glutamate + 4-hydroxy-2-oxoglutarate  (cytoplasm)
   Genes: AAT2

430. glutamate 5-kinase (r_0468)
   L-glutamate + ATP -> ADP + L-gamma-glutamyl phosphate  (cytoplasm)
   Genes: PRO1

431. glutamate-5-semialdehyde dehydrogenase (r_0473)
   H+ + NADPH + L-gamma-glutamyl phosphate -> phosphate + NADP(+) + L-glutamic 5-semialdehyde  (cytoplasm)
   Genes: PRO2

432. L-glutamate 5-semialdehyde dehydratase (r_1887)
   L-glutamic 5-semialdehyde <-> H+ + H2O + 1-pyrroline-5-carboxylate  (cytoplasm)

433. pyrroline-5-carboxylate reductase (r_0957)
   2 H+ + NADPH + 1-pyrroline-5-carboxylate -> NADP(+) + L-proline  (cytoplasm)
   Genes: PRO3

434. prolyl-tRNA synthetase (r_0941)
   ATP + L-proline + tRNA(Pro) -> H+ + AMP + diphosphate + Pro-tRNA(Pro)  (cytoplasm)
   Genes: YHR020W

435. r_YAL022C_peptide_translation
   2074 H2O + 1037 ATP + 1037 GTP + 26 Ala-tRNA(Ala) + 18 Arg-tRNA(Arg) + 23 Asn-tRNA(Asn) + 25 Asp-tRNA(Asp) + 4 Cys-tRNA(Cys) + 12 Gln-tRNA(Gln) + 32 Glu-tRNA(Glu) + 29 Gly-tRNA(Gly) + 9 His-tRNA(His) + 44 Ile-tRNA(Ile) + 51 Leu-tRNA(Leu) + 20 Lys-tRNA(Lys) + 20 Met-tRNA(Met) + 40 Phe-tRNA(Phe) + 16 Pro-tRNA(Pro) + 48 Ser-tRNA(Ser) + 36 Thr-tRNA(Thr) + 8 Trp-tRNA(Trp) + 15 Tyr-tRNA(Tyr) + 42 Val-tRNA(Val) -> 2074 H+ + 2074 phosphate + 1037 ADP + 1037 GDP + 26 tRNA(Ala) + 18 tRNA(Arg) + 23 tRNA(Asn) + 25 tRNA(Asp) + 4 tRNA(Cys) + 12 tRNA(Gln) + 32 tRNA(Glu) + 29 tRNA(Gly) + 9 tRNA(His) + 44 tRNA(Ile) + 51 tRNA(Leu) + 20 tRNA(Lys) + 20 tRNA(Met) + 40 tRNA(Phe) + 16 tRNA(Pro) + 48 tRNA(Ser) + 36 tRNA(Thr) + 8 tRNA(Trp) + 15 tRNA(Tyr) + 42 tRNA(Val) + YAL022C_peptide  (cytoplasm)

436. YAL022C_Post_translation_PSTA_sec_RAC_complex
   YAL022C_peptide -> YAL022C_translocate_1  (cytoplasm)

437. YAL022C_Post_translation_PSTA_sec_Ssa1_Ydj1_Snl1_complex
   H2O + ATP + YAL022C_translocate_1 -> H+ + phosphate + ADP + YAL022C_translocate_2  (cytoplasm)

438. YAL022C_Post_translation_PSTA_sec_SEC61SEC63C_complex
   YAL022C_translocate_2 -> YAL022C_translocate_3  (cytoplasm)

439. glycyl-tRNA synthetase (r_0512_2)
   ATP + L-glycine + tRNA(Gly) -> AMP + diphosphate + Gly-tRNA(Gly)  (cytoplasm)
   Genes: GRS2

440. r_YAL023C_peptide_translation
   3042 H2O + 1521 ATP + 1521 GTP + 45 Ala-tRNA(Ala) + 33 Arg-tRNA(Arg) + 37 Asn-tRNA(Asn) + 36 Asp-tRNA(Asp) + 11 Cys-tRNA(Cys) + 22 Gln-tRNA(Gln) + 30 Glu-tRNA(Glu) + 50 Gly-tRNA(Gly) + 21 His-tRNA(His) + 39 Ile-tRNA(Ile) + 79 Leu-tRNA(Leu) + 34 Lys-tRNA(Lys) + 25 Met-tRNA(Met) + 51 Phe-tRNA(Phe) + 35 Pro-tRNA(Pro) + 67 Ser-tRNA(Ser) + 37 Thr-tRNA(Thr) + 27 Trp-tRNA(Trp) + 34 Tyr-tRNA(Tyr) + 47 Val-tRNA(Val) -> 3042 H+ + 3042 phosphate + 1521 ADP + 1521 GDP + 45 tRNA(Ala) + 33 tRNA(Arg) + 37 tRNA(Asn) + 36 tRNA(Asp) + 11 tRNA(Cys) + 22 tRNA(Gln) + 30 tRNA(Glu) + 50 tRNA(Gly) + 21 tRNA(His) + 39 tRNA(Ile) + 79 tRNA(Leu) + 34 tRNA(Lys) + 25 tRNA(Met) + 51 tRNA(Phe) + 35 tRNA(Pro) + 67 tRNA(Ser) + 37 tRNA(Thr) + 27 tRNA(Trp) + 34 tRNA(Tyr) + 47 tRNA(Val) + YAL023C_peptide  (cytoplasm)

441. YAL023C_Post_translation_PSTA_sec_RAC_complex
   YAL023C_peptide -> YAL023C_translocate_1  (cytoplasm)

442. YAL023C_Post_translation_PSTA_sec_Ssa1_Ydj1_Snl1_complex
   H2O + ATP + YAL023C_translocate_1 -> H+ + phosphate + ADP + YAL023C_translocate_2  (cytoplasm)

443. YAL023C_Post_translation_PSTA_sec_SEC61SEC63C_complex
   YAL023C_translocate_2 -> YAL023C_translocate_3  (cytoplasm)

444. histidyl-tRNA synthetase (r_0539)
   ATP + L-histidine + tRNA(His) -> AMP + diphosphate + His-tRNA(His)  (cytoplasm)
   Genes: HTS1

445. r_YAL026C_peptide_translation
   5426 H2O + 2713 ATP + 2713 GTP + 87 Ala-tRNA(Ala) + 58 Arg-tRNA(Arg) + 82 Asn-tRNA(Asn) + 85 Asp-tRNA(Asp) + 13 Cys-tRNA(Cys) + 47 Gln-tRNA(Gln) + 89 Glu-tRNA(Glu) + 76 Gly-tRNA(Gly) + 27 His-tRNA(His) + 109 Ile-tRNA(Ile) + 126 Leu-tRNA(Leu) + 78 Lys-tRNA(Lys) + 29 Met-tRNA(Met) + 79 Phe-tRNA(Phe) + 45 Pro-tRNA(Pro) + 97 Ser-tRNA(Ser) + 84 Thr-tRNA(Thr) + 18 Trp-tRNA(Trp) + 52 Tyr-tRNA(Tyr) + 75 Val-tRNA(Val) -> 5426 H+ + 5426 phosphate + 2713 ADP + 2713 GDP + 87 tRNA(Ala) + 58 tRNA(Arg) + 82 tRNA(Asn) + 85 tRNA(Asp) + 13 tRNA(Cys) + 47 tRNA(Gln) + 89 tRNA(Glu) + 76 tRNA(Gly) + 27 tRNA(His) + 109 tRNA(Ile) + 126 tRNA(Leu) + 78 tRNA(Lys) + 29 tRNA(Met) + 79 tRNA(Phe) + 45 tRNA(Pro) + 97 tRNA(Ser) + 84 tRNA(Thr) + 18 tRNA(Trp) + 52 tRNA(Tyr) + 75 tRNA(Val) + YAL026C_peptide  (cytoplasm)

446. YAL026C_Post_translation_PSTA_sec_RAC_complex
   YAL026C_peptide -> YAL026C_translocate_1  (cytoplasm)

447. YAL026C_Post_translation_PSTA_sec_Ssa1_Ydj1_Snl1_complex
   H2O + ATP + YAL026C_translocate_1 -> H+ + phosphate + ADP + YAL026C_translocate_2  (cytoplasm)

448. YAL026C_Post_translation_PSTA_sec_SEC61SEC63C_complex
   YAL026C_translocate_2 -> YAL026C_translocate_3  (cytoplasm)

449. isoleucyl-tRNA synthetase (r_0665)
   ATP + L-isoleucine + tRNA(Ile) -> AMP + diphosphate + Ile-tRNA(Ile)  (cytoplasm)
   Genes: ILS1

450. r_YAL035W_peptide_translation
   4014 H2O + 2007 ATP + 2007 GTP + 84 Ala-tRNA(Ala) + 44 Arg-tRNA(Arg) + 33 Asn-tRNA(Asn) + 61 Asp-tRNA(Asp) + 7 Cys-tRNA(Cys) + 50 Gln-tRNA(Gln) + 123 Glu-tRNA(Glu) + 54 Gly-tRNA(Gly) + 12 His-tRNA(His) + 48 Ile-tRNA(Ile) + 92 Leu-tRNA(Leu) + 122 Lys-tRNA(Lys) + 18 Met-tRNA(Met) + 20 Phe-tRNA(Phe) + 36 Pro-tRNA(Pro) + 63 Ser-tRNA(Ser) + 47 Thr-tRNA(Thr) + 6 Trp-tRNA(Trp) + 18 Tyr-tRNA(Tyr) + 65 Val-tRNA(Val) -> 4014 H+ + 4014 phosphate + 2007 ADP + 2007 GDP + 84 tRNA(Ala) + 44 tRNA(Arg) + 33 tRNA(Asn) + 61 tRNA(Asp) + 7 tRNA(Cys) + 50 tRNA(Gln) + 123 tRNA(Glu) + 54 tRNA(Gly) + 12 tRNA(His) + 48 tRNA(Ile) + 92 tRNA(Leu) + 122 tRNA(Lys) + 18 tRNA(Met) + 20 tRNA(Phe) + 36 tRNA(Pro) + 63 tRNA(Ser) + 47 tRNA(Thr) + 6 tRNA(Trp) + 18 tRNA(Tyr) + 65 tRNA(Val) + YAL035W_peptide  (cytoplasm)

451. YAL035W folding into c (YAL035W_folding_c)
   YAL035W_peptide -> YAL035W_folding  (cytoplasm)

452. r_0804_1_complex_formation
   YAL035W_folding -> r_0804_1_complex  (cytoplasm)

453. YAL035W Misfolding (YAL035W_misfold_c)
   YAL035W_folding -> YAL035W_misfolding  (cytoplasm)

454. YAL035W Misfolding (YAL035W_degradation_misfolding_c)
   YAL035W_misfolding -> YAL035W_subunit  (cytoplasm)

455. r_YAL035W_subunit_degradation
   1302 H2O + 1302 ATP + YAL035W_subunit -> 1302 H+ + 1302 phosphate + 123 L-glutamate + 18 L-methionine + 84 L-alanine + 50 L-glutamine + 1302 ADP + 61 L-aspartate + 54 L-glycine + 44 L-arginine + 33 L-asparagine + 63 L-serine + 7 L-cysteine + 12 L-histidine + 48 L-isoleucine + 36 L-proline + 47 L-threonine + 6 L-tryptophan + 18 L-tyrosine + 92 L-leucine + 122 L-lysine + 20 L-phenylalanine + 65 L-valine  (cytoplasm)